Nucleotide Metabolism in Segatella copri DSM 18205
Subsystem of Prevotella copri CB7 DSM 18205 (maitevs/proyecto_redes), a genome-scale metabolic model of Segatella copri DSM 18205. It holds 3 reactions and 6 genes.
The model file names no subsystems; reactions are grouped by the subsystem or pathway that their identifiers have in BiGG, VMH, KEGG or MetaCyc, so a group may be only a fragment of its pathway.

- AMP + Triphosphate(5-) <-> ADP + Diphosphate in the cytosol. Adenylate kinase (Inorganic triphosphate) (EC 2.7.4.3), encoded by 537011_5_peg_1705 or 537011_5_peg_4855.
- ATP-energy + Ammonium + UTP -> ADP + CTP + 2 H+ + phosphate in the cytosol. CTP Synthase (NH3) (EC 6.3.4.2), encoded by 537011_5_peg_1152 or 537011_5_peg_3383.
- 5-amino-1-(5-phospho-D-ribosyl)imidazole + ATP-energy + Bicarbonate -> 5-amino-1-(5-phospho-D-ribosyl)imidazole-4-carboxylate + ADP + H+ + phosphate in the cytosol. Phosphoribosylaminoimidazole carboxylase, encoded by 537011_5_peg_4411 or 537011_5_peg_735.

Genes: 537011_5_peg_1705, 537011_5_peg_4855, 537011_5_peg_1152, 537011_5_peg_3383, 537011_5_peg_4411, 537011_5_peg_735